376_genome (pavan-kumar-s/community_modelling): inosine-5'-phosphate biosynthesis II
Organism: an organism or community that the file does not name
5 reactions and 3 genes.

1. N6-(1,2-dicarboxyethyl)AMP AMP-lyase (fumarate-forming) (rxn00800_c0), EC 4.3.2.2
   Adenylosuccinate <=> AMP + Fumarate  (cytosol)
   Genes: NODE_14_10967_9627

2. 1-(5'-Phosphoribosyl)-5-amino-4-(N-succinocarboxamide)-imidazole AMP-lyase (rxn03136_c0), EC 4.3.2.2
   SAICAR <=> H+ + Fumarate + AICAR  (cytosol)
   Genes: NODE_14_10967_9627

3. 10-Formyltetrahydrofolate:5'-phosphoribosyl-5-amino-4-imidazolecarboxamide formyltransferase (rxn03137_c0), EC 2.1.2.3
   10-Formyltetrahydrofolate + AICAR <=> Tetrahydrofolate + FAICAR  (cytosol)
   Genes: NODE_1_1431368_1432870

4. IMP 1,2-hydrolase (decyclizing) (rxn00832_c0), EC 3.5.4.10
   H2O + IMP <=> FAICAR  (cytosol)
   Genes: NODE_1_1431368_1432870

5. 1-(5-Phosphoribosyl)-5-amino-4-carboxyimidazole:L-aspartate ligase (ADP-forming) (rxn03147_c0), EC 6.3.2.6
   ATP + L-Aspartate + 5'-Phosphoribosyl-4-carboxy-5-aminoimidazole => H+ + ADP + Phosphate + SAICAR  (cytosol)
   Genes: NODE_2_888878_889813

Genes: NODE_14_10967_9627, NODE_1_1431368_1432870, NODE_2_888878_889813